Cysteine and methionine metabolism in Clostridium acetobutylicum ATCC 824
Subsystem of Clostridium acetobutylicum ATCC 824 (ModelSEED/ProjectNotebooks), a genome-scale metabolic model of Clostridium acetobutylicum ATCC 824. It holds 18 reactions and 16 genes.
The model file names no subsystems; reactions are grouped by the subsystem or pathway that their identifiers have in BiGG, VMH, KEGG or MetaCyc, so a group may be only a fragment of its pathway.

reaction | equation | compartment | EC | gene rule | PMID
rxn00423: serine O-acetyltransferase | L-Serine + Acetyl-CoA → O-Acetyl-L-serine + CoA | cytosol | 2.3.1.30 | peg_853 | -
rxn00649: O3-Acetyl-L-serine acetate-lyase (adding hydrogen sulfide) | O-Acetyl-L-serine + H2S → Acetate + L-Cysteine + H+ | cytosol | 2.5.1.47, 2.5.1.65 | peg_2381 | -
rxn06078: O-Acetyl-L-homoserine acetate-lyase (adding methanethiol) | H2S2O3 + trdrd + O-Acetyl-L-homoserine ⇌ trdox + Sulfite + Acetate + Homocysteine | cytosol | - | peg_276 or peg_2916 | -
rxn02302: O-Acetyl-L-homoserine succinate-lyase (adding cysteine) | L-Cysteine + O-Acetyl-L-homoserine ⇌ Acetate + Cystathionine + H+ | cytosol | 2.5.1.48 | peg_559 | -
rxn00452: S-Adenosyl-L-methionine:L-homocysteine S-methyltransferase | Homocysteine + S-Adenosyl-L-methionine → L-Methionine + S-Adenosyl-homocysteine + H+ | cytosol | 2.1.1.10 | peg_3469 | -
rxn00143: S-Adenosyl-L-homocysteine homocysteinylribohydrolase | S-Adenosyl-homocysteine + H2O ⇌ Adenine + S-Ribosylhomocysteine | cytosol | 3.2.2.9 | peg_2264 | -
rxn01021: Methylthioadenosine methylthioribohydrolase | 5-Methylthioadenosine + H2O ⇌ Adenine + 5-Methylthio-D-ribose | cytosol | 3.2.2.16, 3.2.2.9 | peg_2264 | -
rxn06077: L-methionine:oxidized-thioredoxin S-oxidoreductase | trdox + L-Methionine + H2O ⇌ L-Methionine S-oxide + trdrd | cytosol | 1.8.4.13, 1.8.4.14 | peg_262 | -
rxn00126: ATP:L-methione S-adenosyltransferase | L-Methionine + ATP + H2O → Phosphate + PPi + S-Adenosyl-L-methionine | cytosol | 2.5.1.6 | peg_2988 | -
rxn00127: S-Adenosyl-L-methionine carboxy-lyase | H+ + S-Adenosyl-L-methionine → S-Adenosylmethioninamine + CO2 | cytosol | 4.1.1.50 | peg_2738 | -
rxn01406: S-Adenosylmethioninamine:putrescine 3-aminopropyltransferase | Putrescine + S-Adenosylmethioninamine ⇌ 5-Methylthioadenosine + Spermidine + H+ | cytosol | 2.5.1.16 | peg_2739 | -
rxn06799: S-Adenosyl-L-methionine:DNA (cytosine-5-)-methyltransferase | DNA cytosine + S-Adenosyl-L-methionine → S-Adenosyl-homocysteine + DNA 5-methylcytosine + H+ | cytosol | 2.1.1.37 | peg_1094 | -
rxn00693: 5-Methyltetrahydrofolate:L-homocysteine S-methyltransferase | 5-Methyltetrahydrofolate + Homocysteine ⇌ L-Methionine + Tetrahydrofolate | cytosol | 2.1.1.13 | peg_745 | -
rxn05957: O-Succinyl-L-homoserine succinate-lyase (adding cysteine) | O-Succinyl-L-homoserine + H2S ⇌ Succinate + H+ + Homocysteine | cytosol | 2.5.1.-, 2.5.1.48 | peg_276 or peg_2916 | -
rxn00566: L-Cysteine L-homocysteine-lyase (deaminating) | L-Cysteine + H2O → NH3 + H2S + Pyruvate | cytosol | 4.1.99.1, 4.4.1.1, 4.4.1.28 | peg_560 or peg_1095 | -
rxn00952: O-Acetyl-L-homoserine acetate-lyase (adding methanethiol) | H2S + O-Acetyl-L-homoserine → Acetate + H+ + Homocysteine | cytosol | 2.5.1.49, 4.2.99.10 | peg_276 or peg_2916 | -
rxn01304: Succinyl-CoA:L-homoserine O-succinyltransferase | Succinyl-CoA + L-Homoserine → CoA + O-Succinyl-L-homoserine | cytosol | 2.3.1.46 | peg_1979 | -
rxn00740: O-Succinyl-L-homoserine succinate-lyase (adding cysteine) | O-Succinyl-L-homoserine + H2O → NH3 + 2-Oxobutyrate + Succinate + H+ | cytosol | 2.5.1.48, 4.3.1.- | peg_559 | -